2702.166 (emmamglass/bacterialvaginosis_interactions): Nitrogen metabolism
Organism: Gardnerella vaginalis
3 reactions and 6 genes.
The model file names no subsystems; reactions are grouped by the subsystem or pathway that their identifiers have in BiGG, VMH, KEGG or MetaCyc, so a group may be only a fragment of its pathway.
The model names genes by KEGG entries, such as mah:MEALZ_2286. These are probably homologs, not this organism's own genes.

reaction | equation | compartment | EC | gene rule | PMID
rxn14028_c: ammonium-hydroxide:NADP+ oxidoreductase | 3 NADH + Nitrite + 4 H+ -> NH4OH + H2O + 3 NAD | cytosol | 1.7.1.4 | mah:MEALZ_2286 | -
rxn01016_c: ATP:carbamate phosphotransferase | Carbamate + ATP <-> ADP + Carbamoylphosphate | cytosol | 2.7.2.2 | haxi:HAALTHF_04080n or gvg:HMPREF0421_20757 or gvg:HMPREF0421_20758 | -
rxn06874_c: reduced ferredoxin:dinitrogen oxidoreductase (ATP-hydrolysing) | N2 + 8 Reducedferredoxin + 16 H2O + 16 ATP <-> 8 Oxidizedferredoxin + H2 + 16 ADP + 16 Phosphate + 2 NH3 + 6 H+ | cytosol | 1.18.6.1 | cyp:PCC8801_1785 or mmob:F6R98_04795 | -

Genes: mah:MEALZ_2286, haxi:HAALTHF_04080n, gvg:HMPREF0421_20757, gvg:HMPREF0421_20758, cyp:PCC8801_1785, mmob:F6R98_04795